A KEGG organism pathway
Organism: Klebsiella sp. LTGPAF-6F (Prokaryotes > Bacteria > Enterobacteria > Klebsiella) (part 8 of 11)
Genes are placed on KEGG's reference pathway by orthology. The organism may not use every step.

## Further reactions
  D-Glutamate <=> D-Glutamine. D-Glutamine + H2O <=> D-Glutamate + Ammonia (R01579, EC 3.5.1.2). Catalysed by glutaminase: BJF97_08990, BJF97_15455.
  L-Glutamine <=> D-Glutamine (R00579, EC 5.1.1.10). Catalysed by amino-acid racemase: BJF97_23995.
  Succinate semialdehyde <=> 2,4-Dihydroxyhept-2-enedioate. Succinate semialdehyde + Pyruvate <=> 2,4-Dihydroxyhept-2-enedioate (R01647, EC 4.1.2.52). Catalysed by 4-hydroxy-2-oxoheptanedioate aldolase: BJF97_04305.
  2-Hydroxy-2,4-pentadienoate <=> 2-Hydroxy-6-oxonona-2,4-diene-1,9-dioate. 2-Hydroxy-2,4-pentadienoate + Succinate <=> 2-Hydroxy-6-oxonona-2,4-diene-1,9-dioate + H2O (R02603, EC 3.7.1.14). Catalysed by 2-hydroxy-6-oxonona-2,4-dienedioate hydrolase: BJF97_16840.
  2-Methylprop-2-enoyl-CoA <=> (S)-3-Hydroxyisobutyryl-CoA. 2-Methylprop-2-enoyl-CoA + H2O <=> (S)-3-Hydroxyisobutyryl-CoA (R04224, EC 4.2.1.17). Catalysed by enoyl-CoA hydratase: BJF97_13660; 3-hydroxyacyl-CoA dehydrogenase / enoyl-CoA hydratase / 3-hydroxybutyryl-CoA epimerase: BJF97_20830; 3-hydroxyacyl-CoA dehydrogenase / enoyl-CoA hydratase / 3-hydroxybutyryl-CoA epimerase / enoyl-CoA isomerase: BJF97_01155.
  (S)-Methylmalonate semialdehyde <=> Propanoyl-CoA. (S)-Methylmalonate semialdehyde + CoA + NAD+ <=> Propanoyl-CoA + CO2 + NADH + H+ (R00935, EC 1.2.1.27). Catalysed by malonate-semialdehyde dehydrogenase (acetylating) / methylmalonate-semialdehyde dehydrogenase: BJF97_03550, BJF97_03755.
  (9Z,12Z,15Z)-Octadecatrienoic acid <=> Phosphatidylcholine. Phosphatidylcholine + H2O <=> 1-Acyl-sn-glycero-3-phosphocholine + (9Z,12Z,15Z)-Octadecatrienoic acid (R07859, EC 3.1.1.4). Catalysed by phospholipase A1/A2: BJF97_01025.
  (9Z,12Z,15Z)-Octadecatrienoic acid <=> Phosphatidylcholine. Phosphatidylcholine + H2O <=> 2-Acyl-sn-glycero-3-phosphocholine + (9Z,12Z,15Z)-Octadecatrienoic acid (R07860, EC 3.1.1.32). Catalysed by phospholipase A1/A2: BJF97_01025; cGAMP-activated phospholipase: BJF97_18980.
  D-Phenylalanine <=> Phenylpyruvate. D-Phenylalanine + H2O + Quinone <=> Phenylpyruvate + Ammonia + Hydroquinone (R01374, EC 1.4.5.1). Catalysed by D-amino-acid dehydrogenase: BJF97_17670.
  2-Phenylacetamide <=> Phenylacetic acid. 2-Phenylacetamide + H2O <=> Phenylacetic acid + Ammonia (R02540, EC 3.5.1.4). Catalysed by amidase: BJF97_04110, BJF97_08050, BJF97_14720.
  Phenylacetic acid <=> Phenylacetaldehyde. Phenylacetaldehyde + NAD+ + H2O <=> Phenylacetic acid + NADH + H+ (R02536, EC 1.2.1.39). Catalysed by phenylacetaldehyde dehydrogenase: BJF97_13425.
  2,5-Dihydroxybenzoate <=> Maleylpyruvate. 2,5-Dihydroxybenzoate + Oxygen <=> Maleylpyruvate (R02656, EC 1.13.11.4). Catalysed by gentisate 1,2-dioxygenase: BJF97_19875.
  3-Fumarylpyruvate <=> Fumarate + Pyruvate. 3-Fumarylpyruvate + H2O <=> Fumarate + Pyruvate (R01085, EC 3.7.1.20). Catalysed by fumarylpyruvate hydrolase: BJF97_19870.
  L-Phenylalanine <=> N-Acetyl-L-phenylalanine. Acetyl-CoA + L-Phenylalanine <=> CoA + N-Acetyl-L-phenylalanine (R00693, EC 2.3.1.53). Catalysed by L-phenylalanine/L-methionine N-acetyltransferase: BJF97_26960.
  L-Phenylalanine <=> 2-Phenylacetamide. L-Phenylalanine + Oxygen <=> 2-Phenylacetamide + CO2 (R00698, EC 1.11.1.21). Catalysed by catalase-peroxidase: BJF97_14440.
  4-Hydroxyphenylacetaldehyde <=> 4-Hydroxyphenylacetate. 4-Hydroxyphenylacetaldehyde + NAD+ + H2O <=> 4-Hydroxyphenylacetate + NADH + H+ (R02695, EC 1.2.1.39). Catalysed by phenylacetaldehyde dehydrogenase: BJF97_13425.
  4-Hydroxyphenylacetate <=> 3,4-Dihydroxyphenylacetate. 4-Hydroxyphenylacetate + Oxygen + NADH + H+ <=> 3,4-Dihydroxyphenylacetate + NAD+ + H2O (R02698, EC 1.14.14.9). Catalysed by 4-hydroxyphenylacetate 3-monooxygenase: BJF97_04290; flavin reductase (NADH): BJF97_04285.
  Mandelonitrile <=> Prunasin. Prunasin + H2O <=> Mandelonitrile + D-Glucose (R02558, EC 3.2.1.21). Catalysed by beta-glucosidase: BJF97_12705, BJF97_17630, BJF97_19795.
  Prunasin <=> Amygdalin. Prunasin + D-Glucose <=> Amygdalin + H2O (R02985, EC 3.2.1.21). Catalysed by beta-glucosidase: BJF97_12705, BJF97_17630, BJF97_19795.
  Quercetin <=> Isoquercitrin. Isoquercitrin + H2O <=> Quercetin + beta-D-Glucose (R13065, EC 3.2.1.21). Catalysed by beta-glucosidase: BJF97_12705, BJF97_17630, BJF97_19795.
  4-Coumaryl alcohol <=> p-Hydroxyphenyl lignin (R04007, EC 1.11.1.21). Catalysed by catalase-peroxidase: BJF97_14440.
  Coniferyl alcohol <=> Guaiacyl lignin (R02596, EC 1.11.1.21). Catalysed by catalase-peroxidase: BJF97_14440.
  Sinapyl alcohol <=> Syringyl lignin (R03919, EC 1.11.1.21). Catalysed by catalase-peroxidase: BJF97_14440.
  Itaconate <=> Itaconyl-CoA. ATP + Itaconate + CoA <=> ADP + Orthophosphate + Itaconyl-CoA (R02404, EC 6.2.1.5). Catalysed by succinyl-CoA synthetase alpha subunit: BJF97_08960; succinyl-CoA synthetase beta subunit: BJF97_08955.
  Glycerone phosphate <=> Methylglyoxal. Glycerone phosphate <=> Methylglyoxal + Orthophosphate (R01016, EC 4.2.3.3). Catalysed by methylglyoxal synthase: BJF97_10560.
  2-Deoxy-5-keto-D-gluconic acid 6-phosphate <=> 2-Deoxy-5-keto-D-gluconic acid. 2-Deoxy-5-keto-D-gluconic acid + ATP <=> 2-Deoxy-5-keto-D-gluconic acid 6-phosphate + ADP (R05661, EC 2.7.1.92). Catalysed by 5-dehydro-2-deoxygluconokinase: BJF97_03770.
  D-Ribulose 5-phosphate <=> D-Ribulose. ATP + D-Ribulose <=> ADP + D-Ribulose 5-phosphate (R01526, EC 2.7.1.16, 2.7.1.47). Catalysed by L-ribulokinase: BJF97_05045; D-ribulokinase: BJF97_19680.
  D-Ribulose <=> Ribitol. Ribitol + NAD+ <=> D-Ribulose + NADH + H+ (R01895, EC 1.1.1.56). Catalysed by ribitol 2-dehydrogenase: BJF97_19675.
  GTP <=> GMP. GTP + H2O <=> GMP + Diphosphate (R00426, EC 3.6.1.9). Catalysed by nucleoside triphosphate diphosphatase: BJF97_23410.
  GTP <=> Guanosine 3'-diphosphate 5'-triphosphate. ATP + GTP <=> AMP + Guanosine 3'-diphosphate 5'-triphosphate (R00429, EC 2.7.6.5). Catalysed by GTP pyrophosphokinase: BJF97_23415; GTP diphosphokinase / guanosine-3',5'-bis(diphosphate) 3'-diphosphatase: BJF97_28170.
  Guanosine 3'-diphosphate 5'-triphosphate <=> Guanosine 3',5'-bis(diphosphate). Guanosine 3'-diphosphate 5'-triphosphate + H2O <=> Guanosine 3',5'-bis(diphosphate) + Orthophosphate (R03409, EC 3.6.1.11, 3.6.1.40). Catalysed by exopolyphosphatase / guanosine-5'-triphosphate,3'-diphosphate pyrophosphatase: BJF97_00835, BJF97_21385.
  Guanosine 3',5'-bis(diphosphate) <=> GDP. Guanosine 3',5'-bis(diphosphate) + H2O <=> GDP + Diphosphate (R00336, EC 3.1.7.2). Catalysed by GTP diphosphokinase / guanosine-3',5'-bis(diphosphate) 3'-diphosphatase: BJF97_28170.
  GDP <=> GTP. GTP + Pyruvate <=> GDP + Phosphoenolpyruvate (R00430, EC 2.7.1.40). Catalysed by pyruvate kinase: BJF97_16905, BJF97_18050.
  GTP <=> 3',5'-Cyclic GMP. GTP <=> 3',5'-Cyclic GMP + Diphosphate (R00434, EC 4.6.1.1). Catalysed by adenylate cyclase, class 1: BJF97_00950.
  GMP <=> Guanosine. ATP + Guanosine <=> ADP + GMP (R01228, EC 2.7.1.73). Catalysed by inosine kinase: BJF97_07360.
  Guanine <=> GMP. GMP + Diphosphate <=> Guanine + 5-Phospho-alpha-D-ribose 1-diphosphate (R01229, EC 2.4.2.22, 2.4.2.8). Catalysed by hypoxanthine phosphoribosyltransferase: BJF97_05415; xanthine phosphoribosyltransferase: BJF97_06060.
  Xanthine <=> Xanthosine 5'-phosphate. Xanthosine 5'-phosphate + Diphosphate <=> Xanthine + 5-Phospho-alpha-D-ribose 1-diphosphate (R02142, EC 2.4.2.22, 2.4.2.8). Catalysed by hypoxanthine phosphoribosyltransferase: BJF97_05415; xanthine phosphoribosyltransferase: BJF97_06060.
  Xanthosine 5'-phosphate <=> Xanthosine. Xanthosine 5'-phosphate + H2O <=> Xanthosine + Orthophosphate (R02719, EC 3.1.3.5). Catalysed by 5'-nucleotidase: BJF97_08700; 5'/3'-nucleotidase: BJF97_03925, BJF97_23285; 5'-nucleotidase / UDP-sugar diphosphatase: ushA.
  Xanthosine <=> Xanthine. Xanthosine + Orthophosphate <=> Xanthine + alpha-D-Ribose 1-phosphate (R02297, EC 2.4.2.1). Catalysed by purine-nucleoside phosphorylase: BJF97_21000; purine-nucleoside phosphorylase: BJF97_04605; purine/pyrimidine-nucleoside phosphorylase: BJF97_06730.
  dGTP <=> dGMP. dGTP + H2O <=> dGMP + Diphosphate (R01855, EC 3.6.1.-). Catalysed by XTP/dITP diphosphohydrolase: BJF97_06345, BJF97_24895.
  dGTP <=> Deoxyguanosine. dGTP + H2O <=> Deoxyguanosine + Triphosphate (R01856, EC 3.1.5.1). Catalysed by dGTPase: BJF97_05675.
  Deoxyguanosine <=> dGMP. dGMP + H2O <=> Deoxyguanosine + Orthophosphate (R01968, EC 3.1.3.5, 3.1.3.89). Catalysed by 5'-nucleotidase: BJF97_08700; 5'/3'-nucleotidase: BJF97_03925, BJF97_23285; 5'-nucleotidase: BJF97_11900, BJF97_22285; 5'-deoxynucleotidase: BJF97_20585; 5'-nucleotidase / UDP-sugar diphosphatase: ushA.
  Deoxyguanosine <=> Guanine. Deoxyguanosine + Orthophosphate <=> Guanine + 2-Deoxy-D-ribose 1-phosphate (R01969, EC 2.4.2.1). Catalysed by purine-nucleoside phosphorylase: BJF97_21000; purine-nucleoside phosphorylase: BJF97_04605.
  GTP <=> dGTP. GTP + Formate <=> dGTP + CO2 + H2O (R11633, EC 1.1.98.6). Catalysed by ribonucleoside-triphosphate reductase (formate): BJF97_03625.
  Dihydrofolate <=> Folate. Dihydrofolate + NAD+ <=> Folate + NADH + H+ (R02235, EC 1.5.1.3). Catalysed by dihydrofolate reductase: folA.
  Folate <=> Tetrahydrofolate. Tetrahydrofolate + 2 NAD+ <=> Folate + 2 NADH + 2 H+ (R00937, EC 1.5.1.3). Catalysed by dihydrofolate reductase: folA.
  Tetrahydrofolate <=> 10-Formyltetrahydrofolate. 10-Formyltetrahydrofolate + H2O <=> Formate + Tetrahydrofolate (R00944, EC 3.5.1.10). Catalysed by formyltetrahydrofolate deformylase: BJF97_17225.
  Folinic acid <=> 5,10-Methenyltetrahydrofolate. ATP + Folinic acid + H+ <=> ADP + Orthophosphate + 5,10-Methenyltetrahydrofolate (R02301, EC 6.3.3.2). Catalysed by 5-formyltetrahydrofolate cyclo-ligase: BJF97_24710.
  Tetrahydrofolate <=> 10-Formyltetrahydrofolate. L-Methionyl-tRNA + 10-Formyltetrahydrofolate <=> Tetrahydrofolate + N-Formylmethionyl-tRNA (R03940, EC 2.1.2.9). Catalysed by methionyl-tRNA formyltransferase: BJF97_26405.
  Tetrahydrofolate <=> 5,10-Methenyltetrahydrofolate. 5'-Phosphoribosylglycinamide + 5,10-Methenyltetrahydrofolate + H2O <=> 5'-Phosphoribosyl-N-formylglycinamide + Tetrahydrofolate (R04326, EC 2.1.2.2). Catalysed by phosphoribosylglycinamide formyltransferase 1: BJF97_21355.
  Folate <=> Tetrahydrofolate. Tetrahydrofolate + 2 NADP+ <=> Folate + 2 NADPH + 2 H+ (R00940, EC 1.5.1.3). Catalysed by dihydrofolate reductase: folA.
  Dihydrofolate <=> Folate. Dihydrofolate + NADP+ <=> Folate + NADPH + H+ (R02236, EC 1.5.1.3). Catalysed by dihydrofolate reductase: folA.
  Thiosulfate <=> Sulfite. Thiosulfate + Cyanide ion <=> Sulfite + Thiocyanate (R01931, EC 2.8.1.1). Catalysed by thiosulfate/3-mercaptopyruvate sulfurtransferase: BJF97_21510; thiosulfate sulfurtransferase: BJF97_26890; thiosulfate sulfurtransferase: BJF97_12880.
  P1,P4-Bis(5'-adenosyl)tetraphosphate <=> ADP. P1,P4-Bis(5'-adenosyl)tetraphosphate + H2O <=> 2 ADP (R00125, EC 3.6.1.41). Catalysed by bis(5'-nucleosyl)-tetraphosphatase (symmetrical): BJF97_04965.
  AMP <=> Adenine. AMP + H2O <=> Adenine + D-Ribose 5-phosphate (R00182, EC 3.2.2.4). Catalysed by AMP nucleosidase: BJF97_18730; pyrimidine/purine-5'-nucleotide nucleosidase: BJF97_23480.
  Adenosine <=> Adenine. Adenosine + Orthophosphate <=> Adenine + alpha-D-Ribose 1-phosphate (R01561, EC 2.4.2.1). Catalysed by purine-nucleoside phosphorylase: BJF97_21000; purine-nucleoside phosphorylase: BJF97_04605; purine-nucleoside/S-methyl-5'-thioadenosine phosphorylase / adenosine deaminase: BJF97_16815, BJF97_21835; purine/pyrimidine-nucleoside phosphorylase: BJF97_06730.
  AMP <=> Adenine. AMP + Diphosphate <=> Adenine + 5-Phospho-alpha-D-ribose 1-diphosphate (R00190, EC 2.4.2.7). Catalysed by adenine phosphoribosyltransferase: BJF97_07325.
  ATP <=> AMP. ATP + H2O <=> AMP + Diphosphate (R00087, EC 3.6.1.9). Catalysed by nucleoside triphosphate diphosphatase: BJF97_23410.
  ATP <=> 3',5'-Cyclic AMP. ATP <=> 3',5'-Cyclic AMP + Diphosphate (R00089, EC 4.6.1.1). Catalysed by adenylate cyclase, class 1: BJF97_00950.
  3',5'-Cyclic AMP <=> AMP. 3',5'-Cyclic AMP + H2O <=> AMP (R00191, EC 3.1.4.53). Catalysed by 3',5'-cyclic-AMP phosphodiesterase: BJF97_03810, BJF97_25195.
  dATP <=> dADP. dATP + Pyruvate <=> dADP + Phosphoenolpyruvate (R01138, EC 2.7.1.40). Catalysed by pyruvate kinase: BJF97_16905, BJF97_18050.
  dADP <=> dAMP. ATP + dAMP <=> ADP + dADP (R01547, EC 2.7.4.3). Catalysed by adenylate kinase: BJF97_07350.
  dAMP <=> Deoxyadenosine. dAMP + H2O <=> Deoxyadenosine + Orthophosphate (R02088, EC 3.1.3.5, 3.1.3.89). Catalysed by 5'-nucleotidase: BJF97_08700; 5'/3'-nucleotidase: BJF97_03925, BJF97_23285; 5'-nucleotidase: BJF97_11900, BJF97_22285; 5'-deoxynucleotidase: BJF97_20585; 5'-nucleotidase / UDP-sugar diphosphatase: ushA.
  Deoxyadenosine <=> Deoxyinosine. Deoxyadenosine + H2O <=> Deoxyinosine + Ammonia (R02556, EC 3.5.4.4). Catalysed by adenosine deaminase: BJF97_06340, BJF97_16100.
  Deoxyadenosine <=> Adenine. Deoxyadenosine + Orthophosphate <=> Adenine + 2-Deoxy-D-ribose 1-phosphate (R02557, EC 2.4.2.1). Catalysed by purine-nucleoside phosphorylase: BJF97_21000; purine-nucleoside phosphorylase: BJF97_04605.
  ATP <=> dATP. ATP + Formate <=> dATP + CO2 + H2O (R11634, EC 1.1.98.6). Catalysed by ribonucleoside-triphosphate reductase (formate): BJF97_03625.
  Methanesulfonic acid <=> Sulfite. Methanesulfonic acid + Reduced FMN + Oxygen <=> FMN + Sulfite + H2O + Formaldehyde (R10206, EC 1.14.14.34, 1.14.14.5). Catalysed by FMN reductase: BJF97_10470; alkanesulfonate monooxygenase: BJF97_16790, BJF97_23510.
  Dimethyl sulfide <=> Dimethyl sulfoxide. Dimethyl sulfide + Menaquinone + H2O <=> Dimethyl sulfoxide + Menaquinol (R09501, EC 1.8.5.3). Catalysed by anaerobic dimethyl sulfoxide reductase subunit A: BJF97_10250; anaerobic dimethyl sulfoxide reductase subunit B: BJF97_10255, BJF97_15735; anaerobic dimethyl sulfoxide reductase subunit C: BJF97_10260.
  L-Methionine <=> L-Methionine S-oxide. L-Methionine + Thioredoxin disulfide + H2O <=> L-Methionine S-oxide + Thioredoxin (R02025, EC 1.8.4.14). Catalysed by L-methionine (R)-S-oxide reductase: BJF97_17915.
  Cob(I)yrinate a,c diamide <=> Adenosyl cobyrinate a,c diamide. Cob(I)yrinate a,c diamide + ATP <=> Adenosyl cobyrinate a,c diamide + Triphosphate (R05220, EC 2.5.1.17). Catalysed by cob(I)alamin adenosyltransferase: BJF97_29750; cob(I)alamin adenosyltransferase: BJF97_08980, BJF97_12715.
  1-(5'-Phosphoribosyl)-5-amino-4-imidazolecarboxamide <=> 5-Amino-4-imidazolecarboxyamide. 1-(5'-Phosphoribosyl)-5-amino-4-imidazolecarboxamide + Diphosphate <=> 5-Amino-4-imidazolecarboxyamide + 5-Phospho-alpha-D-ribose 1-diphosphate (R04378, EC 2.4.2.7). Catalysed by adenine phosphoribosyltransferase: BJF97_07325.
  IMP <=> Inosine. ATP + Inosine <=> ADP + IMP (R01131, EC 2.7.1.73). Catalysed by inosine kinase: BJF97_07360.
  Hypoxanthine <=> Adenine. Adenine + H2O <=> Hypoxanthine + Ammonia (R01244, EC 3.5.4.2). Catalysed by adenine deaminase: BJF97_19715.
  Hypoxanthine <=> Deoxyinosine. Deoxyinosine + Orthophosphate <=> Hypoxanthine + 2-Deoxy-D-ribose 1-phosphate (R02748, EC 2.4.2.1). Catalysed by purine-nucleoside phosphorylase: BJF97_21000; purine-nucleoside phosphorylase: BJF97_04605.
  IMP <=> Hypoxanthine. IMP + Diphosphate <=> Hypoxanthine + 5-Phospho-alpha-D-ribose 1-diphosphate (R01132, EC 2.4.2.8). Catalysed by hypoxanthine phosphoribosyltransferase: BJF97_05415.
  IMP <=> GMP. IMP + Ammonia + NADP+ <=> GMP + NADPH + H+ (R01134, EC 1.7.1.7). Catalysed by GMP reductase: BJF97_05265.
  Dimethylallyl diphosphate <=> tRNA containing 6-isopentenyladenosine. Dimethylallyl diphosphate + tRNA adenine <=> Diphosphate + tRNA containing 6-isopentenyladenosine (R01122, EC 2.5.1.75). Catalysed by tRNA dimethylallyltransferase: BJF97_03250.
  3-Methyl-2-oxobutanoic acid <=> L-Valine. L-Valine + Pyruvate <=> 3-Methyl-2-oxobutanoic acid + L-Alanine (R01215, EC 2.6.1.66). Catalysed by valine--pyruvate aminotransferase: BJF97_27825; alanine-synthesizing transaminase: BJF97_20580.
  2-Oxobutanoate <=> Propanoyl-CoA. 2-Oxobutanoate + CoA <=> Propanoyl-CoA + Formate (R06987, EC 2.3.1.54). Catalysed by formate C-acetyltransferase: BJF97_10305.
  alpha-D-Glucose <=> D-Fructose (R00878, EC 5.3.1.5). Catalysed by xylose isomerase: BJF97_27790.
  D-Fructose <=> D-Fructose 6-phosphate. ATP + D-Fructose <=> ADP + D-Fructose 6-phosphate (R00760, EC 2.7.1.4). Catalysed by fructokinase: BJF97_06740, BJF97_07765, BJF97_15175, BJF97_22970, BJF97_28275.
  D-Fructose 1-phosphate <=> Glycerone phosphate. D-Fructose 1-phosphate <=> Glycerone phosphate + D-Glyceraldehyde (R02568, EC 4.1.2.13). Catalysed by fructose-bisphosphate aldolase, class II: BJF97_00250, BJF97_24770, BJF97_28280, BJF97_28285; fructose-bisphosphate aldolase, class I: BJF97_19685.
  D-Fructose 1-phosphate <=> D-Fructose 1,6-bisphosphate. ATP + D-Fructose 1-phosphate <=> ADP + D-Fructose 1,6-bisphosphate (R13203, EC 2.7.1.56). Catalysed by 1-phosphofructokinase: BJF97_19995.
  D-Mannose <=> D-Mannose 6-phosphate. Protein N(pi)-phospho-L-histidine + D-Mannose <=> Protein histidine + D-Mannose 6-phosphate (R02630, EC 2.7.1.191). Catalysed by mannose PTS system EIIA component: BJF97_00225, BJF97_07940; mannose PTS system EIIAB component: BJF97_10690, BJF97_17825; mannose PTS system EIIC component: BJF97_10700, BJF97_17830; mannose PTS system EIID component: BJF97_10695, BJF97_17835.
  D-Fructose <=> D-Fructose 1-phosphate. Protein N(pi)-phospho-L-histidine + D-Fructose <=> Protein histidine + D-Fructose 1-phosphate (R03232, EC 2.7.1.202). Catalysed by fructose PTS system EIIA component: BJF97_28300; fructose PTS system EIIB component: BJF97_28295; fructose PTS system EIIBC or EIIC component: BJF97_19990, BJF97_25680, BJF97_28290.
  alpha-D-Glucose <=> beta-D-Glucose (R01602, EC 5.1.3.3). Catalysed by aldose 1-epimerase: BJF97_09170, BJF97_21595.
  beta-D-Glucose <=> beta-D-Glucose 6-phosphate. ATP + beta-D-Glucose <=> ADP + beta-D-Glucose 6-phosphate (R01600, EC 2.7.1.2). Catalysed by glucokinase: BJF97_20905.
  alpha-D-Glucose 6-phosphate <=> alpha-D-Glucose. Protein N(pi)-phospho-L-histidine + D-Glucose <=> Protein histidine + alpha-D-Glucose 6-phosphate (R02738, EC 2.7.1.199). Catalysed by sugar PTS system EIIA component: BJF97_21055; glucose PTS system EIICB or EIICBA component: BJF97_11625; maltose/glucose PTS system EIICB component: BJF97_16070.
  CTP <=> CMP. CTP + H2O <=> CMP + Diphosphate (R00515, EC 3.6.1.65, 3.6.1.9, 3.6.1.-). Catalysed by nucleoside triphosphate diphosphatase: BJF97_23410; nucleoside triphosphate pyrophosphatase: BJF97_26235; (d)CTP diphosphatase: BJF97_12435.
  CMP <=> Cytosine. CMP + H2O <=> Cytosine + D-Ribose 5-phosphate (R00510, EC 3.2.2.10). Catalysed by pyrimidine/purine-5'-nucleotide nucleosidase: BJF97_23480.
  CMP <=> Cytidine. CMP + H2O <=> Cytidine + Orthophosphate (R00511, EC 3.1.3.5, 3.1.3.-). Catalysed by 5'-nucleotidase: BJF97_08700; 5'/3'-nucleotidase: BJF97_03925, BJF97_23285; pyrimidine 5'-nucleotidase: BJF97_04555; 5'-nucleotidase / UDP-sugar diphosphatase: ushA.
  Cytidine <=> Uridine. Cytidine + H2O <=> Uridine + Ammonia (R01878, EC 3.5.4.5). Catalysed by cytidine deaminase: BJF97_19900.
  Uridine <=> Uracil. Uridine + H2O <=> Uracil + D-Ribose (R01080, EC 3.2.2.3, 3.2.2.8). Catalysed by pyrimidine-specific ribonucleoside hydrolase: BJF97_14055; non-specific riboncleoside hydrolase: BJF97_04835.
  Uracil <=> Cytosine. Cytosine + H2O <=> Uracil + Ammonia (R00974, EC 3.5.4.1). Catalysed by cytosine/creatinine deaminase: BJF97_08370, BJF97_26740.
  Uracil <=> Pseudouridine 5'-phosphate. Uracil + D-Ribose 5-phosphate <=> Pseudouridine 5'-phosphate + H2O (R01055, EC 4.2.1.70). Catalysed by pseudouridylate synthase: BJF97_19980.
  Cytidine <=> Cytosine. Cytidine + H2O <=> Cytosine + D-Ribose (R02137, EC 3.2.2.8). Catalysed by pyrimidine-specific ribonucleoside hydrolase: BJF97_14055; non-specific riboncleoside hydrolase: BJF97_04835.
  Cytidine <=> Cytosine. Cytidine + Orthophosphate <=> Cytosine + alpha-D-Ribose 1-phosphate (R02296, EC 2.4.2.2). Catalysed by purine/pyrimidine-nucleoside phosphorylase: BJF97_06730.
  CMP <=> Cytidine. ATP + Cytidine <=> ADP + CMP (R00513, EC 2.7.1.48). Catalysed by uridine kinase: BJF97_19455.
  CMP <=> Cytidine. UTP + Cytidine <=> UDP + CMP (R00516). Catalysed by uridine kinase: BJF97_19455.
  CMP <=> Cytidine. GTP + Cytidine <=> GDP + CMP (R00517, EC 2.7.1.48). Catalysed by uridine kinase: BJF97_19455.
  CMP <=> Cytidine. dATP + Cytidine <=> dADP + CMP (R01548). Catalysed by uridine kinase: BJF97_19455.
  CMP <=> Cytidine. dGTP + Cytidine <=> dGDP + CMP (R02091). Catalysed by uridine kinase: BJF97_19455.
  CMP <=> Cytidine. dCTP + Cytidine <=> dCDP + CMP (R02371). Catalysed by uridine kinase: BJF97_19455.
  CMP <=> Cytidine. dUTP + Cytidine <=> dUDP + CMP (R02372). Catalysed by uridine kinase: BJF97_19455.
  CDP <=> CMP. ATP + CMP <=> ADP + CDP (R00512, EC 2.7.4.25). Catalysed by CMP/dCMP kinase: BJF97_10335.
  dCTP <=> dCMP. dCTP + H2O <=> dCMP + Diphosphate (R01668, EC 3.6.1.65). Catalysed by (d)CTP diphosphatase: BJF97_12435.
  dCTP <=> dUTP. dCTP + H2O <=> dUTP + Ammonia (R02325, EC 3.5.4.13). Catalysed by dCTP deaminase: BJF97_19450.
  dUDP <=> dUMP. ATP + dUMP <=> ADP + dUDP (R02098, EC 2.7.4.9). Catalysed by dTMP kinase: BJF97_11610.
  dUTP <=> UTP. UTP + Formate <=> dUTP + CO2 + H2O (R11635, EC 1.1.98.6). Catalysed by ribonucleoside-triphosphate reductase (formate): BJF97_03625.
  CTP <=> dCTP. CTP + Formate <=> dCTP + CO2 + H2O (R11636, EC 1.1.98.6). Catalysed by ribonucleoside-triphosphate reductase (formate): BJF97_03625.
  Glutaconyl-1-CoA <=> Crotonoyl-CoA. Glutaconyl-1-CoA <=> Crotonoyl-CoA + CO2 (R03028, EC 1.3.8.6, 7.2.4.5). Catalysed by carboxybiotin decarboxylase: BJF97_04885.
  Cadaverine <=> 5-Aminopentanal. Cadaverine + H2O + Oxygen <=> 5-Aminopentanal + Ammonia + Hydrogen peroxide (R06740, EC 1.4.3.21). Catalysed by primary-amine oxidase: tynA (BJF97_13625).
  L-Serine <=> D-Serine (R00589, EC 5.1.1.10). Catalysed by amino-acid racemase: BJF97_23995.
  D-Serine <=> Pyruvate. D-Serine <=> Pyruvate + Ammonia (R00221, EC 4.3.1.18). Catalysed by D-serine dehydratase: BJF97_04345, BJF97_28625.
  L-Serine <=> Dehydroalanine. L-Serine <=> Dehydroalanine + H2O (R00590, EC 4.3.1.17). Catalysed by L-serine dehydratase: BJF97_14795, BJF97_17810, BJF97_23490.
  L-Serine <=> L-Cysteine. L-Serine + Hydrogen sulfide <=> L-Cysteine + H2O (R00891, EC 4.2.1.22). Catalysed by cystathionine beta-synthase: BJF97_25020.
  L-Serine <=> 5,10-Methylenetetrahydromethanopterin. L-Serine + 5,6,7,8-Tetrahydromethanopterin <=> 5,10-Methylenetetrahydromethanopterin + Glycine + H2O (R09099, EC 2.1.2.1). Catalysed by glycine hydroxymethyltransferase: BJF97_21620.
  D-Glycerate <=> 2-Hydroxy-3-oxopropanoate. D-Glycerate + NAD+ <=> 2-Hydroxy-3-oxopropanoate + NADH + H+ (R01745, EC 1.1.1.60). Catalysed by 2-hydroxy-3-oxopropionate reductase: BJF97_25640.
  D-Glycerate <=> 2-Hydroxy-3-oxopropanoate. D-Glycerate + NADP+ <=> 2-Hydroxy-3-oxopropanoate + NADPH + H+ (R01747, EC 1.1.1.60). Catalysed by 2-hydroxy-3-oxopropionate reductase: BJF97_25640.
  Chitin <=> N-Acetyl-D-glucosamine. Chitin + H2O <=> N-Acetyl-D-glucosamine + Chitin (R01206, EC 3.2.1.14). Catalysed by chitinase: BJF97_12390.
  Chitin <=> Chitobiose. Chitin + H2O <=> Chitobiose + Chitin (R02334, EC 3.2.1.14). Catalysed by chitinase: BJF97_12390.
  Chitobiose <=> N-Acetyl-D-glucosamine. Chitobiose + H2O <=> 2 N-Acetyl-D-glucosamine (R00022, EC 3.2.1.52). Catalysed by beta-N-acetylhexosaminidase: BJF97_11655.
  Uroporphyrinogen I <=> Coproporphyrinogen I. Uroporphyrinogen I <=> Coproporphyrinogen I + 4 CO2 (R04972, EC 4.1.1.37). Catalysed by uroporphyrinogen decarboxylase: BJF97_01345.
  Heme <=> Heme O. Heme + H2O + trans,trans-Farnesyl diphosphate <=> Heme O + Diphosphate (R07411, EC 2.5.1.141). Catalysed by heme o synthase: BJF97_07005.
  Hydroxyproline <=> L-1-Pyrroline-3-hydroxy-5-carboxylate. Hydroxyproline + NAD+ <=> L-1-Pyrroline-3-hydroxy-5-carboxylate + NADH + H+ (R03291, EC 1.5.1.2). Catalysed by pyrroline-5-carboxylate reductase: BJF97_06700, BJF97_15275.
  Hydroxyproline <=> L-1-Pyrroline-3-hydroxy-5-carboxylate. Hydroxyproline + NADP+ <=> L-1-Pyrroline-3-hydroxy-5-carboxylate + NADPH + H+ (R03293, EC 1.5.1.2). Catalysed by pyrroline-5-carboxylate reductase: BJF97_06700, BJF97_15275.
  alpha-D-Ribose 1-phosphate <=> D-Ribose 5-phosphate (R01057, EC 5.4.2.2, 5.4.2.7). Catalysed by phosphoglucomutase: BJF97_08785; phosphopentomutase: BJF97_04600.
  UMP <=> UTP. UTP + H2O <=> UMP + Diphosphate (R00662, EC 3.6.1.9, 3.6.1.-). Catalysed by nucleoside triphosphate diphosphatase: BJF97_23410; nucleoside triphosphate pyrophosphatase: BJF97_26235; UTP pyrophosphatase: BJF97_25525.
  UMP <=> Uridine. UMP + H2O <=> Uridine + Orthophosphate (R00963, EC 3.1.3.5, 3.1.3.-). Catalysed by 5'-nucleotidase: BJF97_08700; 5'/3'-nucleotidase: BJF97_03925, BJF97_23285; pyrimidine 5'-nucleotidase: BJF97_04555; 5'-nucleotidase / UDP-sugar diphosphatase: ushA.
  UMP <=> Uracil. UMP + Diphosphate <=> Uracil + 5-Phospho-alpha-D-ribose 1-diphosphate (R00966, EC 2.4.2.9). Catalysed by uracil phosphoribosyltransferase: BJF97_21335.
  UMP <=> Uridine. UTP + Uridine <=> UDP + UMP (R00967). Catalysed by uridine kinase: BJF97_19455.
  UMP <=> Uridine. GTP + Uridine <=> GDP + UMP (R00968, EC 2.7.1.48). Catalysed by uridine kinase: BJF97_19455.
  UMP <=> Uridine. ITP + Uridine <=> IDP + UMP (R00970). Catalysed by uridine kinase: BJF97_19455.
  UMP <=> Uridine. dGTP + Uridine <=> dGDP + UMP (R01880). Catalysed by uridine kinase: BJF97_19455.
  UMP <=> Uridine. dTTP + Uridine <=> dTDP + UMP (R02097). Catalysed by uridine kinase: BJF97_19455.
  UMP <=> Uridine. dCTP + Uridine <=> dCDP + UMP (R02327). Catalysed by uridine kinase: BJF97_19455.
  UMP <=> Uridine. dUTP + Uridine <=> dUDP + UMP (R02332). Catalysed by uridine kinase: BJF97_19455.
  UMP <=> Uracil. UMP + H2O <=> Uracil + D-Ribose 5-phosphate (R12955, EC 3.2.2.10). Catalysed by pyrimidine/purine-5'-nucleotide nucleosidase: BJF97_23480.
  Riboflavin <=> FMN. FMN + H2O <=> Riboflavin + Orthophosphate (R00548, EC 3.1.3.102, 3.1.3.2). Catalysed by 4-phytase / acid phosphatase: BJF97_08350; acid phosphatase (class B): BJF97_01705; acid phosphatase (class A): BJF97_12415; FMN hydrolase / 5-amino-6-(5-phospho-D-ribitylamino)uracil phosphatase: BJF97_09995; FMN hydrolase / 5-amino-6-(5-phospho-D-ribitylamino)uracil phosphatase: BJF97_01000.
  Thiamin diphosphate <=> Thiamin monophosphate. Thiamin diphosphate + H2O <=> Thiamin monophosphate + Orthophosphate (R00615, EC 3.6.1.-). Catalysed by ribosome biogenesis GTPase / thiamine phosphate phosphatase: BJF97_03195.
  Thiamin diphosphate <=> Thiamin triphosphate. Thiamin diphosphate + ADP <=> Thiamin triphosphate + AMP (R11319, EC 2.7.4.3). Catalysed by adenylate kinase: BJF97_07350.
  Inositol 1-phosphate <=> myo-Inositol. Inositol 1-phosphate + H2O <=> myo-Inositol + Orthophosphate (R01185, EC 3.1.3.25). Catalysed by myo-inositol-1(or 4)-monophosphatase: BJF97_08360, BJF97_21570.
  myo-Inositol <=> 2,4,6/3,5-Pentahydroxycyclohexanone. myo-Inositol + NAD+ <=> 2,4,6/3,5-Pentahydroxycyclohexanone + NADH + H+ (R01183, EC 1.1.1.18). Catalysed by myo-inositol 2-dehydrogenase / D-chiro-inositol 1-dehydrogenase: BJF97_03780, BJF97_07695, BJF97_19080.
  2,4,6/3,5-Pentahydroxycyclohexanone <=> 3D-3,5/4-Trihydroxycyclohexane-1,2-dione. 2,4,6/3,5-Pentahydroxycyclohexanone <=> 3D-3,5/4-Trihydroxycyclohexane-1,2-dione + H2O (R02782, EC 4.2.1.44). Catalysed by inosose dehydratase: BJF97_03790, BJF97_14565.
  3D-3,5/4-Trihydroxycyclohexane-1,2-dione <=> 5-Deoxy-D-glucuronate. 3D-3,5/4-Trihydroxycyclohexane-1,2-dione + H2O <=> 5-Deoxy-D-glucuronate (R08603, EC 3.7.1.22). Catalysed by 3D-(3,5/4)-trihydroxycyclohexane-1,2-dione acylhydrolase (decyclizing): BJF97_03775.
  5-Deoxy-D-glucuronate <=> 2-Deoxy-5-keto-D-gluconic acid (R08503, EC 5.3.1.30). Catalysed by 5-deoxy-glucuronate isomerase: BJF97_03760.
  Menaquinone <=> Menaquinol. Menaquinone + H+ + NADH <=> Menaquinol + NAD+ (R02964, EC 1.6.5.2). Catalysed by NAD(P)H dehydrogenase (quinone): BJF97_02005, BJF97_04080; NAD(P)H dehydrogenase (quinone): BJF97_11240; NAD(P)H dehydrogenase (quinone): BJF97_03430.

The pathway described above: Metabolic pathways - Klebsiella sp. LTGPAF-6F
KEGG pathway kll01100
